A KEGG organism pathway
Organism: Blattabacterium sp. (Cryptocercus kyebangensis) (Prokaryotes > Bacteria > Bacteroidota > Blattabacterium)
Projected from a reference pathway through KEGG orthologs, so not all of it need apply to this organism.

Reaction sequence 1
(1) 5-Phospho-alpha-D-ribose 1-diphosphate <=> 1-(5-Phospho-D-ribosyl)-ATP. 1-(5-Phospho-D-ribosyl)-ATP + Diphosphate <=> ATP + 5-Phospho-alpha-D-ribose 1-diphosphate (R01071, EC 2.4.2.17). Catalysed by ATP phosphoribosyltransferase: DM815_02145.
(2) 1-(5-Phospho-D-ribosyl)-ATP => Phosphoribosyl-AMP. 1-(5-Phospho-D-ribosyl)-ATP + H2O <=> Phosphoribosyl-AMP + Diphosphate (R04035, EC 3.6.1.31). Catalysed by phosphoribosyl-AMP cyclohydrolase / phosphoribosyl-ATP pyrophosphohydrolase: DM815_02180.
(3) Phosphoribosyl-AMP => 5-(5-Phospho-D-ribosylaminoformimino)-1-(5-phosphoribosyl)-imidazole-4-carboxamide. Phosphoribosyl-AMP + H2O <=> 5-(5-Phospho-D-ribosylaminoformimino)-1-(5-phosphoribosyl)-imidazole-4-carboxamide (R04037, EC 3.5.4.19). Catalysed by phosphoribosyl-AMP cyclohydrolase / phosphoribosyl-ATP pyrophosphohydrolase: DM815_02180.
(4) 5-(5-Phospho-D-ribosylaminoformimino)-1-(5-phosphoribosyl)-imidazole-4-carboxamide <=> N-(5'-Phospho-D-1'-ribulosylformimino)-5-amino-1-(5''-phospho-D-ribosyl)-4-imidazolecarboxamide (R04640, EC 5.3.1.16). Catalysed by phosphoribosylformimino-5-aminoimidazole carboxamide ribotide isomerase: hisA (DM815_02170).
(5) N-(5'-Phospho-D-1'-ribulosylformimino)-5-amino-1-(5''-phospho-D-ribosyl)-4-imidazolecarboxamide => D-erythro-1-(Imidazol-4-yl)glycerol 3-phosphate. N-(5'-Phospho-D-1'-ribulosylformimino)-5-amino-1-(5''-phospho-D-ribosyl)-4-imidazolecarboxamide + L-Glutamine <=> D-erythro-1-(Imidazol-4-yl)glycerol 3-phosphate + 1-(5'-Phosphoribosyl)-5-amino-4-imidazolecarboxamide + L-Glutamate (R04558, EC 4.3.2.10). Catalysed by imidazole glycerol-phosphate synthase subunit HisF: DM815_02175; imidazole glycerol-phosphate synthase subunit HisH: hisH (DM815_02165).
(6) D-erythro-1-(Imidazol-4-yl)glycerol 3-phosphate => 3-(Imidazol-4-yl)-2-oxopropyl phosphate. D-erythro-1-(Imidazol-4-yl)glycerol 3-phosphate <=> 3-(Imidazol-4-yl)-2-oxopropyl phosphate + H2O (R03457, EC 4.2.1.19). Catalysed by imidazoleglycerol-phosphate dehydratase / histidinol-phosphatase: DM815_02160.
(7) 3-(Imidazol-4-yl)-2-oxopropyl phosphate <=> L-Histidinol phosphate. L-Histidinol phosphate + 2-Oxoglutarate <=> 3-(Imidazol-4-yl)-2-oxopropyl phosphate + L-Glutamate (R03243, EC 2.6.1.9). Catalysed by histidinol-phosphate aminotransferase: hisC (DM815_02155).
(8) L-Histidinol phosphate => L-Histidinol. L-Histidinol phosphate + H2O <=> L-Histidinol + Orthophosphate (R03013, EC 3.1.3.15). Catalysed by imidazoleglycerol-phosphate dehydratase / histidinol-phosphatase: DM815_02160.
(9) L-Histidinol => L-Histidinal. L-Histidinol + NAD+ <=> L-Histidinal + NADH + H+ (R03012, EC 1.1.1.23). Catalysed by histidinol dehydrogenase: hisD (DM815_02150).
(10) L-Histidinal => L-Histidine. L-Histidinal + H2O + NAD+ <=> L-Histidine + NADH + H+ (R01163, EC 1.1.1.23). Catalysed by histidinol dehydrogenase: hisD.

The pathway described above: Histidine metabolism - Blattabacterium sp. (Cryptocercus kyebangensis)
KEGG pathway blck00340
Class: Metabolism > Amino acid metabolism

Modules complete in this genome
- Histidine biosynthesis, PRPP => histidine (M00026)
